Path2Models BMID000000142518: D-Glutamine and D-glutamate metabolism
Organism: Gordonibacter pamelaeae 7-10-1-b
4 reactions and 5 genes.
The model assigns no subsystems; reactions are grouped by the KEGG pathway of their KEGG reaction, so a group may be only a fragment of its pathway. Arrows are two-way because the pipeline did not curate directions.

1. L-Glutamine amidohydrolase (MNXR32746_i), EC 1.4.1.13, 1.4.7.1, 3.5.1.2, 3.5.1.38, 4.3.3.6, 6.3.5.4, 6.3.5.5
   H2O + L-glutamine zwitterion <=> NH4(+) + L-glutamate  (intracellular)
   Genes: GPA_02120 or GPA_10780
   KEGG R00256

2. L-Glutamate:NADP+ oxidoreductase (deaminating) (MNXR33333_i), EC 1.4.1.13, 1.4.1.2, 1.4.1.3, 1.4.1.4
   H2O + NADP(+) + L-glutamate <=> H(+) + NH4(+) + 2-oxoglutarate + NADPH  (intracellular)
   Genes: GPA_05320 or GPA_25850
   KEGG R00248

3. L-glutamate:NAD+ oxidoreductase (deaminating) (MNXR32818_i), EC 1.4.1.2, 1.4.1.3, 1.4.1.4
   H2O + NAD(+) + L-glutamate <=> H(+) + NADH(2-) + NH4(+) + 2-oxoglutarate  (intracellular)
   Genes: GPA_05320 or GPA_25850
   KEGG R00243

4. glutamate racemase (MNXR31606_i), EC 5.1.1.3
   L-glutamate <=> D-glutamate  (intracellular)
   Genes: GPA_03040
   KEGG R00260